# Cardiolipin Biosynthesis CL(20:5(5Z,8Z,11Z,14Z,17Z)/18:2(9Z,12Z)/16:0/16:0) (SMP0243053)

Organism: Homo sapiens
Category: Metabolite Pathway / Metabolic

## Description
Cardiolipin (CL) is an important component of the inner mitochondrial membrane where it constitutes about 20% of the total lipid composition. It is essential for the optimal function of numerous enzymes that are involved in mitochondrial energy metabolism (Wikipedia). Cardiolipin biosynthesis occurs mainly in the mitochondria, but there also exists an alternative synthesis route for CDP-diacylglycerol that takes place in the endoplasmic reticulum. This second route may supplement this pathway. All membrane-localized enzymes are coloured dark green in the image. First, dihydroxyacetone phosphate (or glycerone phosphate) from glycolysis is used by the cytosolic enzyme glycerol-3-phosphate dehydrogenase [NAD(+)] to synthesize sn-glycerol 3-phosphate. Second, the mitochondrial outer membrane enzyme glycerol-3-phosphate acyltransferase esterifies an acyl-group to the sn-1 position of sn-glycerol 3-phosphate to form 1-acyl-sn-glycerol 3-phosphate (lysophosphatidic acid or LPA). Third, the enzyme 1-acyl-sn-glycerol-3-phosphate acyltransferase converts LPA into phosphatidic acid (PA or 1,2-diacyl-sn-glycerol 3-phosphate) by esterifying an acyl-group to the sn-2 position of the glycerol backbone. PA is then transferred to the inner mitochondrial membrane to continue cardiolipin synthesis. Fourth, magnesium-dependent phosphatidate cytidylyltransferase catalyzes the conversion of PA into CDP-diacylglycerol. Fifth, CDP-diacylglycerol--glycerol-3-phosphate 3-phosphatidyltransferase synthesizes phosphatidylglycerophosphate (PGP). Sixth, phosphatidylglycerophosphatase and protein-tyrosine phosphatase dephosphorylates PGP to form phosphatidylglycerol (PG). Last, cardiolipin synthase catalyzes the synthesis of cardiolipin by transferring a phosphatidyl group from a second CDP-diacylglycerol to PG. It requires a divalent metal cation cofactor.

## Proteins
Glycerol-3-phosphate dehydrogenase [NAD(+)], cytoplasmic (GPD1, P21695); 1-Acyl-sn-glycerol-3-phosphate acyltransferase epsilon (AGPAT5, Q9NUQ2); Phosphatidate cytidylyltransferase 2 (CDS2, O95674); CDP-diacylglycerol--glycerol-3-phosphate 3-phosphatidyltransferase, mitochondrial (PGS1, Q32NB8); Phosphatidylglycerophosphatase and protein-tyrosine phosphatase 1 (PTPMT1, Q8WUK0); Cardiolipin synthase (CRLS1, Q9UJA2); Glycerol-3-phosphate acyltransferase

## Genes in the diagram
GPAM

## Metabolites
CDP-DG(16:0/16:0); Coenzyme A; Cytidine monophosphate; Cytidine triphosphate; Dihydroxyacetone phosphate; Eicosapentaenoyl-CoA; Glycerol 3-phosphate; Hydrogen Ion; Linoleoyl-CoA; LysoPA(20:5(5Z,8Z,11Z,14Z,17Z)/0:0); NAD; NADH; PA(20:5(5Z,8Z,11Z,14Z,17Z)/18:2(9Z,12Z)); PG(16:0/16:0); Phosphate; Pyrophosphate; Water

## Reactions among these elements
1. Dihydroxyacetone phosphate + NADH => Glycerol 3-phosphate + NAD; catalysed by Glycerol-3-phosphate dehydrogenase [NAD(+)], cytoplasmic (GPD1)
2. Eicosapentaenoyl-CoA + Glycerol 3-phosphate => Coenzyme A + LysoPA(20:5(5Z,8Z,11Z,14Z,17Z)/0:0); catalysed by Glycerol-3-phosphate acyltransferase (GPAM)

## References
PMID 16678169, PMID 21173190, PMID 22409430, PMID 18238778, PMID 24549054, PMID 7772607, PMID 14702039, PMID 17974005